Inositol phosphate metabolism in Lacrimispora celerecrescens
Subsystem of 29354.0 (lanl/friendlyNets), a genome-scale metabolic model of Lacrimispora celerecrescens. It holds 4 reactions and 4 genes.
The model file names no subsystems; reactions are grouped by the subsystem or pathway that their identifiers have in BiGG, VMH, KEGG or MetaCyc, so a group may be only a fragment of its pathway.

- 5-Dehydro-2-deoxy-D-gluconate + ATP → DKHP + ADP + H+ in the cytosol. ATP:5-dehydro-2-deoxy-D-gluconate 6-phosphotransferase (EC 2.7.1.92), encoded by MBE7722789.1.
- DKHP ⇌ 3-Oxopropanoate + Glycerone-phosphate in the cytosol. 2-Deoxy-5-keto-D-gluconic acid 6-phosphate Dihydroxyacetone phosphate-lyase (EC 4.1.2.29), encoded by MBE7722787.1.
- 5-Deoxy glucuronic acid ⇌ DKH in the cytosol. 5-Deoxy-glucuranate isomerase (EC 5.3.1.-), encoded by MBE7722793.1.
- 2-Inosose → DKDI + H2O in the cytosol. 2,4,6/3,5-Pentahydroxycyclohexanone hydro-lyase (EC 4.2.1.44), encoded by MBE7722791.1.